A KEGG organism pathway
Organism: Pectobacterium atrosepticum SCRI1043 (Prokaryotes > Bacteria > Enterobacteria > Pectobacterium)
The steps and any description are KEGG's general ones. This genome's genes are matched to them by orthology.

Reactions
* (3S,6R)-6-Isopropenyl-3-methyl-2-oxo-oxepanone => (5R)-6-Hydroxy-5-isopropenyl-2-methylhexanoate. (3S,6R)-6-Isopropenyl-3-methyl-2-oxo-oxepanone + H2O <=> (5R)-6-Hydroxy-5-isopropenyl-2-methylhexanoate (R06391, EC 3.1.1.83). Catalysed by epsilon-lactone hydrolase: ECA1592.
* (4R,7R)-4-Isopropenyl-7-methyl-2-oxo-oxepanone => (3R)-6-Hydroxy-3-isopropenyl-heptanoate. (4R,7R)-4-Isopropenyl-7-methyl-2-oxo-oxepanone + H2O <=> (3R)-6-Hydroxy-3-isopropenyl-heptanoate (R06390, EC 3.1.1.83). Catalysed by epsilon-lactone hydrolase: ECA1592.
* (3S,6S)-6-Isopropenyl-3-methyl-2-oxo-oxepanone => (5S)-6-Hydroxy-5-isopropenyl-2-methylhexanoate. (3S,6S)-6-Isopropenyl-3-methyl-2-oxo-oxepanone + H2O <=> (5S)-6-Hydroxy-5-isopropenyl-2-methylhexanoate (R06393, EC 3.1.1.83). Catalysed by epsilon-lactone hydrolase: ECA1592.
* (4S,7R)-4-Isopropenyl-7-methyl-2-oxo-oxepanone => (3S)-6-Hydroxy-3-isopropenyl-heptanoate. (4S,7R)-4-Isopropenyl-7-methyl-2-oxo-oxepanone + H2O <=> (3S)-6-Hydroxy-3-isopropenyl-heptanoate (R06392, EC 3.1.1.83). Catalysed by epsilon-lactone hydrolase: ECA1592.
* Limonene-1,2-epoxide => Limonene-1,2-diol. Limonene-1,2-epoxide + H2O <=> Limonene-1,2-diol (R05784, EC 3.3.2.8). Catalysed by limonene-1,2-epoxide hydrolase: ECA1588.
* (4S)-Limonene-1,2-epoxide => (1R,2R,4S)-Limonene-1,2-diol. (4S)-Limonene-1,2-epoxide + H2O <=> (1R,2R,4S)-Limonene-1,2-diol (R09387, EC 3.3.2.8). Catalysed by limonene-1,2-epoxide hydrolase: ECA1588.

Name of this pathway: Limonene and pinene degradation - Pectobacterium atrosepticum SCRI1043
KEGG pathway eca00903
Class: Metabolism > Metabolism of terpenoids and polyketides
